KBase model GCF_000328705.1: Purine metabolism
Organism: Saccharothrix espanaensis DSM 44229
61 reactions and 59 genes.
The model file names no subsystems; reactions are grouped by the subsystem or pathway that their identifiers have in BiGG, VMH, KEGG or MetaCyc, so a group may be only a fragment of its pathway.

- H2O + Guanosine 3',5'-bis(diphosphate) => PPi + GDP in the cytosol. guanosine-3',5'-bis(diphosphate) 3'-diphosphohydrolase (EC 3.1.7.2), encoded by BN6_RS07160.
- ATP + AMP + H+ <=> 2 ADP in the cytosol. ATP:AMP phosphotransferase (EC 2.7.4.3), encoded by BN6_RS38295 and BN6_RS32280.
- H+ + 5'-Phosphoribosyl-4-carboxy-5-aminoimidazole => CO2 + AIR in the cytosol. 1-(5-Phospho-D-ribosyl)-5-amino-4-imidazolecarboxylate carboxy-lyase (EC 4.1.1.21), encoded by (BN6_RS36965 and BN6_RS36970) or BN6_RS36970 or BN6_RS36965.
- ATP + 5'-Phosphoribosylformylglycinamidine <=> ADP + Phosphate + H+ + AIR in the cytosol. 2-(Formamido)-N1-(5-phosphoribosyl)acetamidine cyclo-ligase (ADP-forming) (EC 6.3.3.1), encoded by BN6_RS39865.
- H2O + dGMP => Phosphate + Deoxyguanosine in the cytosol. 2'-Deoxyguanosine 5'-monophosphate phosphohydrolase (EC 3.1.3.5), encoded by BN6_RS00885.
- H2O + dGTP <=> Deoxyguanosine + Triphosphate in the cytosol. dGTP triphosphohydrolase (EC 3.1.5.1), encoded by BN6_RS29930 and BN6_RS07460.
- Phosphate + Deoxyguanosine <=> Guanine + deoxyribose-1-phosphate in the cytosol. Deoxyguanosine:orthophosphate ribosyltransferase (EC 2.4.2.1, 2.4.2.4), encoded by BN6_RS37225.
- Phosphate + Guanosine <=> Guanine + Ribose 1-phosphate in the cytosol. guanosine:phosphate alpha-D-ribosyltransferase (EC 2.4.2.1, 2.4.2.15), encoded by BN6_RS37225.
- PRPP + Guanine => PPi + H+ + GMP in the cytosol. GMP:diphosphate 5-phospho-alpha-D-ribosyltransferase (EC 2.4.2.22, 2.4.2.7, 2.4.2.8), encoded by BN6_RS01705.
- H2O + GMP => Phosphate + Guanosine in the cytosol. Guanosine 5'-monophosphate phosphohydrolase (EC 3.1.3.5), encoded by BN6_RS00885.
- H2O + Guanosine <=> D-Ribose + Guanine in the cytosol. Guanosine ribohydrolase (EC 3.2.2.1, 3.2.2.8), encoded by BN6_RS35095.
- H2O + Adenosine <=> D-Ribose + Adenine in the cytosol. Adenosine ribohydrolase (EC 3.2.2.1, 3.2.2.7, 3.2.2.8), encoded by BN6_RS35095.
- H2O + Xanthosine <=> D-Ribose + XAN in the cytosol. Xanthosine ribohydrolase (EC 3.2.2.1, 3.2.2.8), encoded by BN6_RS35095.
- H2O + Inosine <=> D-Ribose + HYXN in the cytosol. Inosine ribohydrolase (EC 3.2.2.1, 3.2.2.2, 3.2.2.8), encoded by BN6_RS35095.
- PRPP + HYXN => PPi + H+ + IMP in the cytosol. IMP:diphosphate phospho-D-ribosyltransferase (EC 2.4.2.8), encoded by BN6_RS01705.
- GTP + L-Aspartate + IMP => Phosphate + GDP + 2 H+ + Adenylosuccinate in the cytosol. IMP:L-aspartate ligase (GDP-forming) (EC 6.3.4.4), encoded by BN6_RS40185 and BN6_RS21345.
- Adenylosuccinate <=> AMP + Fumarate in the cytosol. N6-(1,2-dicarboxyethyl)AMP AMP-lyase (fumarate-forming) (EC 4.3.2.2), encoded by BN6_RS40040.
- SAICAR <=> H+ + Fumarate + AICAR in the cytosol. 1-(5'-Phosphoribosyl)-5-amino-4-(N-succinocarboxamide)-imidazole AMP-lyase (EC 4.3.2.2), encoded by BN6_RS40040.
- 10-Formyltetrahydrofolate + AICAR <=> Tetrahydrofolate + FAICAR in the cytosol. 10-Formyltetrahydrofolate:5'-phosphoribosyl-5-amino-4-imidazolecarboxamide formyltransferase (EC 2.1.2.3), encoded by BN6_RS37810.
- 10-Formyltetrahydrofolate + GAR <=> H+ + Tetrahydrofolate + N-Formyl-GAR in the cytosol. 10-Formyltetrahydrofolate:5'-phosphoribosylglycinamide formyltransferase (EC 2.1.2.2), encoded by BN6_RS37815.
- H2O + ATP + L-Glutamine + N-Formyl-GAR => ADP + Phosphate + L-Glutamate + H+ + 5'-Phosphoribosylformylglycinamidine in the cytosol. 5'-Phosphoribosylformylglycinamide:L-glutamine amido-ligase (ADP-forming) (EC 6.3.5.3), encoded by BN6_RS39980 and BN6_RS39985 and BN6_RS39975.
- H2O + IMP <=> FAICAR in the cytosol. IMP 1,2-hydrolase (decyclizing) (EC 2.1.2.3, 3.5.4.10), encoded by BN6_RS37810.
- H2O + IMP => Phosphate + Inosine in the cytosol. Inosine 5'-monophosphate phosphohydrolase (EC 3.1.3.5, 3.1.3.99), encoded by BN6_RS00885.
- Phosphate + Inosine <=> HYXN + Ribose 1-phosphate in the cytosol. inosine:phosphate alpha-D-ribosyltransferase (EC 2.4.2.1, 2.4.2.15), encoded by BN6_RS37225.
- H2O + NAD + HYXN <=> NADH + H+ + XAN in the cytosol. hypoxanthine:NAD+ oxidoreductase (EC 1.17.1.4), encoded by BN6_RS23310 or BN6_RS14570 or BN6_RS14585 or BN6_RS14580.
- H2O + NAD + XAN => NADH + H+ + Urate in the cytosol. xanthine:NAD+ oxidoreductase (EC 1.1.1.204, 1.17.1.4), encoded by BN6_RS23310 or (BN6_RS14580 and BN6_RS14570 and BN6_RS14585).
- PRPP + XAN => PPi + H+ + XMP in the cytosol. XMP:pyrophosphate phosphoribosyltransferase (EC 2.4.2.22, 2.4.2.8), encoded by BN6_RS01705.
- H2O + ATP + L-Glutamine + XMP => PPi + AMP + L-Glutamate + 3 H+ + GMP in the cytosol. Xanthosine-5'-phosphate:L-glutamine amido-ligase (AMP-forming) (EC 6.3.5.2), encoded by BN6_RS37950.
- ATP + H+ + GMP <=> ADP + GDP in the cytosol. ATP:GMP phosphotransferase (EC 2.7.4.8), encoded by BN6_RS30390.
- H2O + XMP => Phosphate + Xanthosine in the cytosol. Xanthosine 5'-phosphate phosphohydrolase (EC 3.1.3.5), encoded by BN6_RS00885.
- Phosphate + Xanthosine <=> XAN + Ribose 1-phosphate in the cytosol. Xanthosine:orthophosphate ribosyltransferase (EC 2.4.2.-, 2.4.2.1), encoded by BN6_RS37225.
- Phosphate + Adenosine <=> Adenine + Ribose 1-phosphate in the cytosol. Adenosine:phosphate alpha-D-ribosyltransferase (EC 2.4.2.1), encoded by BN6_RS37225.
- PRPP + Adenine => PPi + AMP + H+ in the cytosol. AMP:diphosphate phospho-D-ribosyltransferase (EC 2.4.2.7, 2.4.2.8), encoded by BN6_RS12010.
- Phosphate + Deoxyadenosine <=> Adenine + deoxyribose-1-phosphate in the cytosol. Deoxyadenosine:orthophosphate ribosyltransferase (EC 2.4.2.1), encoded by BN6_RS37225.
- Phosphate + Deoxyinosine <=> HYXN + deoxyribose-1-phosphate in the cytosol. Deoxyinosine:orthophosphate ribosyltransferase (EC 2.4.2.1, 2.4.2.4), encoded by BN6_RS37225.
- H2O + NAD + IMP <=> NADH + H+ + XMP in the cytosol. IMP:NAD+ oxidoreductase (EC 1.1.1.205), encoded by BN6_RS37990 and BN6_RS27185 and BN6_RS03945 and BN6_RS37985 and BN6_RS08420.
- H2O + H+ + Guanine => NH3 + XAN in the cytosol. Guanine aminohydrolase (EC 3.5.4.3), encoded by BN6_RS14575.
- H2O + Allantoate <=> Urea + Ureidoglycolate in the cytosol. Allantoate amidinohydrolase (EC 3.5.3.4), encoded by BN6_RS34310.
- 5-Hydroxy-2-oxo-4-ureido-2,5-dihydro-1H-imidazole-5-carboxylate => CO2 + (R)-Allantoin in the cytosol. rxn04457, no gene assigned.
- H2O + L-Glutamine + PRPP => PPi + L-Glutamate + H+ + 5-Phosphoribosylamine in the cytosol. 5-phosphoribosylamine:diphosphate phospho-alpha-D-ribosyltransferase (glutamate-amidating) (EC 2.4.2.14), encoded by BN6_RS39870.
- ATP + Glycine + 5-Phosphoribosylamine => ADP + Phosphate + H+ + GAR in the cytosol. 5-Phospho-D-ribosylamine:glycine ligase (ADP-forming) (EC 6.3.4.13), encoded by BN6_RS40135.
- ATP + GDP <=> ADP + GTP in the cytosol. ATP:GDP phosphotransferase (EC 2.7.4.6), encoded by BN6_RS06925.
- H2O + AMP => Phosphate + Adenosine in the cytosol. Adenosine 5'-monophosphate phosphohydrolase (EC 3.1.3.5), encoded by BN6_RS00885.
- H2O + H+ + Adenosine => NH3 + Inosine in the cytosol. Adenosine aminohydrolase (EC 3.5.4.4), encoded by BN6_RS37390.
- ATP + H+ + dGMP <=> ADP + dGDP in the cytosol. ATP:(d)GMP phosphotransferase (EC 2.7.4.12, 2.7.4.8), encoded by BN6_RS30390.
- ATP + dGDP <=> ADP + dGTP in the cytosol. ATP:dGDP phosphotransferase (EC 2.7.4.6), encoded by BN6_RS06925.
- ATP + L-Aspartate + 5'-Phosphoribosyl-4-carboxy-5-aminoimidazole => ADP + Phosphate + H+ + SAICAR in the cytosol. 1-(5-Phosphoribosyl)-5-amino-4-carboxyimidazole:L-aspartate ligase (ADP-forming) (EC 6.3.2.6), encoded by BN6_RS40015.
- ATP + IDP <=> ADP + ITP in the cytosol. ATP:IDP phosphotransferase (EC 2.7.4.6), encoded by BN6_RS06925.
- H2O + ADPribose => AMP + 2 H+ + ribose-5-phosphate in the cytosol. ADPribose ribophosphohydrolase (EC 3.6.1.-, 3.6.1.13, 3.6.1.21), encoded by BN6_RS31650 and BN6_RS35440 and BN6_RS25465 and BN6_RS37595 and BN6_RS10120.
- ADP + trdrd => H2O + dADP + trdox in the cytosol. 2'-Deoxyadenosine 5'-diphosphate:oxidized-thioredoxin 2'-oxidoreductase (EC 1.17.4.1), encoded by BN6_RS23800.
- ATP + H+ + dAMP <=> ADP + dADP in the cytosol. ATP:dAMP phosphotransferase (EC 2.7.4.11, 2.7.4.3), encoded by BN6_RS38295 and BN6_RS32280.
- ATP + dADP <=> ADP + dATP in the cytosol. ATP:dADP phosphotransferase (EC 2.7.4.6), encoded by BN6_RS06925.
- ATP + Sulfate <=> PPi + APS in the cytosol. ATP:sulfate adenylyltransferase (EC 2.7.7.4), encoded by (BN6_RS27300 and BN6_RS07265) or (BN6_RS27295 and BN6_RS07260).
- ATP + APS <=> ADP + 3-phosphoadenylylsulfate + H+ in the cytosol. ATP:adenylylsulfate 3'-phosphotransferase (EC 2.7.1.25), encoded by BN6_RS28360.
- ATP + GTP <=> AMP + 2 H+ + Guanosine 5'-triphosphate,3'-diphosphate in the cytosol. ATP:GTP 3'-diphosphotransferase (EC 2.7.6.5), encoded by BN6_RS12015 or BN6_RS15880.
- ATP => PPi + H+ + cAMP in the cytosol. ATP diphosphate-lyase (cyclizing; 3',5'-cyclic-AMP-forming) (EC 4.6.1.1), encoded by (BN6_RS10920 and BN6_RS35900 and BN6_RS06370 and BN6_RS23660 and BN6_RS25215 and BN6_RS21335) or (BN6_RS10920 and BN6_RS35900 and BN6_RS06370 and BN6_RS23660 and BN6_RS25215 and BN6_RS21335).
- H2O + 2',3'-Cyclic AMP => H+ + 3'-AMP in the cytosol. 2',3'-Cyclic AMP 3'-nucleotidohydrolase (EC 3.1.4.16), encoded by BN6_RS12235.
- H2O + 2',3'-Cyclic GMP => H+ + Gp in the cytosol. 2',3'-Cyclic GMP 3'-nucleotidohydrolase (EC 3.1.4.16), encoded by BN6_RS12235.
- H2O + dAMP => Phosphate + Deoxyadenosine in the cytosol. 2'-Deoxyadenosine 5'-monophosphate phosphohydrolase (EC 3.1.3.5), encoded by BN6_RS00885.
- H2O + H+ + Deoxyadenosine => NH3 + Deoxyinosine in the cytosol. Deoxyadenosine aminohydrolase (EC 3.5.4.4), encoded by BN6_RS37390.
- GDP + trdrd => H2O + dGDP + trdox in the cytosol. 2'-Deoxyguanosine 5'-diphosphate:oxidized-thioredoxin 2'-oxidoreductase (EC 1.17.4.1), encoded by BN6_RS23800.